Cardiolipin Biosynthesis CL(10:0/i-17:0/i-18:0/20:0) (SMP0182007, PW183699)

Organism: Homo sapiens
Category: Metabolic

Description:
Cardiolipin (CL) is an important component of the inner mitochondrial membrane where it constitutes about 20% of the total lipid composition. It is essential for the optimal function of numerous enzymes that are involved in mitochondrial energy metabolism (Wikipedia). Cardiolipin biosynthesis occurs mainly in the mitochondria, but there also exists an alternative synthesis route for CDP-diacylglycerol that takes place in the endoplasmic reticulum. This second route may supplement this pathway. All membrane-localized enzymes are coloured dark green in the image. First, dihydroxyacetone phosphate (or glycerone phosphate) from glycolysis is used by the cytosolic enzyme glycerol-3-phosphate dehydrogenase [NAD(+)] to synthesize sn-glycerol 3-phosphate. Second, the mitochondrial outer membrane enzyme glycerol-3-phosphate acyltransferase esterifies an acyl-group to the sn-1 position of sn-glycerol 3-phosphate to form 1-acyl-sn-glycerol 3-phosphate (lysophosphatidic acid or LPA). Third, the enzyme 1-acyl-sn-glycerol-3-phosphate acyltransferase converts LPA into phosphatidic acid (PA or 1,2-diacyl-sn-glycerol 3-phosphate) by esterifying an acyl-group to the sn-2 position of the glycerol backbone. PA is then transferred to the inner mitochondrial membrane to continue cardiolipin synthesis. Fourth, magnesium-dependent phosphatidate cytidylyltransferase catalyzes the conversion of PA into CDP-diacylglycerol. Fifth, CDP-diacylglycerol--glycerol-3-phosphate 3-phosphatidyltransferase synthesizes phosphatidylglycerophosphate (PGP). Sixth, phosphatidylglycerophosphatase and protein-tyrosine phosphatase dephosphorylates PGP to form phosphatidylglycerol (PG). Last, cardiolipin synthase catalyzes the synthesis of cardiolipin by transferring a phosphatidyl group from a second CDP-diacylglycerol to PG. It requires a divalent metal cation cofactor.

References:
PMID 16678169, PMID 21173190, PMID 22409430, PMID 18238778, PMID 16460752, PMID 24549054, PMID 7772607, PMID 14702039, PMID 17974005